# Biosynthesis of amino acids - Helicobacter ailurogastricus
KEGG pathway hail01230
Organism: Helicobacter ailurogastricus (Prokaryotes > Bacteria > Campylobacterota > Helicobacter)
Projected from a reference pathway through KEGG orthologs, so not all of it need apply to this organism.
Class: Pathway map

Shikimate pathway, phosphoenolpyruvate + erythrose-4P => chorismate (module M00022, complete in this genome)
1. Phosphoenolpyruvate + D-Erythrose 4-phosphate => 2-Dehydro-3-deoxy-D-arabino-heptonate 7-phosphate. Phosphoenolpyruvate + D-Erythrose 4-phosphate + H2O <=> 2-Dehydro-3-deoxy-D-arabino-heptonate 7-phosphate + Orthophosphate (R01826, EC 2.5.1.54). Catalysed by 3-deoxy-7-phosphoheptulonate synthase: ASB7_03400.
2. 2-Dehydro-3-deoxy-D-arabino-heptonate 7-phosphate => 3-Dehydroquinate. 2-Dehydro-3-deoxy-D-arabino-heptonate 7-phosphate <=> 3-Dehydroquinate + Orthophosphate (R03083, EC 4.2.3.4). Catalysed by 3-dehydroquinate synthase: aroB (ASB7_04960).
3. 3-Dehydroquinate => 3-Dehydroshikimate. 3-Dehydroquinate <=> 3-Dehydroshikimate + H2O (R03084, EC 4.2.1.10). Catalysed by 3-dehydroquinate dehydratase II: aroQ (ASB7_16590).
4. 3-Dehydroshikimate => Shikimate. Shikimate + NADP+ <=> 3-Dehydroshikimate + NADPH + H+ (R02413, EC 1.1.1.25). Catalysed by shikimate dehydrogenase: aroE (ASB7_10740).
5. Shikimate => Shikimate 3-phosphate. ATP + Shikimate <=> ADP + Shikimate 3-phosphate (R02412, EC 2.7.1.71). Catalysed by shikimate kinase: aroK (ASB7_12410).
6. Shikimate 3-phosphate => 5-O-(1-Carboxyvinyl)-3-phosphoshikimate. Phosphoenolpyruvate + Shikimate 3-phosphate <=> Orthophosphate + 5-O-(1-Carboxyvinyl)-3-phosphoshikimate (R03460, EC 2.5.1.19). Catalysed by 3-phosphoshikimate 1-carboxyvinyltransferase: ASB7_00450.
7. 5-O-(1-Carboxyvinyl)-3-phosphoshikimate => Chorismate. 5-O-(1-Carboxyvinyl)-3-phosphoshikimate <=> Chorismate + Orthophosphate (R01714, EC 4.2.3.5). Catalysed by chorismate synthase: aroC (ASB7_08830).

Tryptophan biosynthesis, chorismate => tryptophan (module M00023, complete in this genome)
1. Chorismate => Anthranilate. Chorismate + Ammonia <=> Anthranilate + Pyruvate + H2O (R00985, EC 4.1.3.27). Catalysed by anthranilate synthase component I: ASB7_08580; anthranilate synthase component II: trpG (ASB7_08590). Alternatively: Chorismate + L-Glutamine <=> Anthranilate + Pyruvate + L-Glutamate (R00986, EC 4.1.3.27). Catalysed by anthranilate synthase component I: ASB7_08580; anthranilate synthase component II: trpG.
2. Anthranilate => N-(5-Phospho-D-ribosyl)anthranilate. N-(5-Phospho-D-ribosyl)anthranilate + Diphosphate <=> Anthranilate + 5-Phospho-alpha-D-ribose 1-diphosphate (R01073, EC 2.4.2.18). Catalysed by anthranilate phosphoribosyltransferase: trpD (ASB7_06550).
3. N-(5-Phospho-D-ribosyl)anthranilate <=> 1-(2-Carboxyphenylamino)-1-deoxy-D-ribulose 5-phosphate (R03509, EC 5.3.1.24). Catalysed by indole-3-glycerol phosphate synthase / phosphoribosylanthranilate isomerase: trpC (ASB7_06540).
4. 1-(2-Carboxyphenylamino)-1-deoxy-D-ribulose 5-phosphate => Indoleglycerol phosphate. 1-(2-Carboxyphenylamino)-1-deoxy-D-ribulose 5-phosphate <=> Indoleglycerol phosphate + CO2 + H2O (R03508, EC 4.1.1.48). Catalysed by indole-3-glycerol phosphate synthase: ASB7_03040; indole-3-glycerol phosphate synthase / phosphoribosylanthranilate isomerase: trpC.
5. Indoleglycerol phosphate => L-Tryptophan. L-Serine + Indoleglycerol phosphate <=> L-Tryptophan + D-Glyceraldehyde 3-phosphate + H2O (R02722, EC 4.2.1.20). Catalysed by tryptophan synthase alpha chain: trpA (ASB7_13560); tryptophan synthase beta chain: trpB (ASB7_06530).

Threonine biosynthesis, aspartate => homoserine => threonine (module M00018, complete in this genome)
1. L-Aspartate => 4-Phospho-L-aspartate. ATP + L-Aspartate <=> ADP + 4-Phospho-L-aspartate (R00480, EC 2.7.2.4). Catalysed by aspartate kinase: lysC (ASB7_02970).
2. 4-Phospho-L-aspartate => L-Aspartate 4-semialdehyde. L-Aspartate 4-semialdehyde + Orthophosphate + NADP+ <=> 4-Phospho-L-aspartate + NADPH + H+ (R02291, EC 1.2.1.11). Catalysed by aspartate-semialdehyde dehydrogenase: asd (ASB7_06600).
3. L-Aspartate 4-semialdehyde => L-Homoserine. L-Homoserine + NAD+ <=> L-Aspartate 4-semialdehyde + NADH + H+ (R01773, EC 1.1.1.3). Catalysed by homoserine dehydrogenase: ASB7_02460. Alternatively: L-Homoserine + NADP+ <=> L-Aspartate 4-semialdehyde + NADPH + H+ (R01775, EC 1.1.1.3). Catalysed by homoserine dehydrogenase: ASB7_02460.
4. L-Homoserine => O-Phospho-L-homoserine. ATP + L-Homoserine <=> ADP + O-Phospho-L-homoserine (R01771, EC 2.7.1.39). Catalysed by homoserine kinase: thrB (ASB7_10090).
5. O-Phospho-L-homoserine => L-Threonine. O-Phospho-L-homoserine + H2O <=> L-Threonine + Orthophosphate (R01466, EC 4.2.3.1). Catalysed by threonine synthase: thrC (ASB7_01960).

Pentose phosphate pathway, non-oxidative phase, fructose-6P => ribose-5P (module M00007, complete in this genome)
1. D-Fructose 6-phosphate + D-Glyceraldehyde 3-phosphate <=> D-Erythrose 4-phosphate + D-Xylulose 5-phosphate (R01067, EC 2.2.1.1). Catalysed by transketolase: ASB7_13420.
2. D-Erythrose 4-phosphate + D-Fructose 6-phosphate <=> Sedoheptulose 7-phosphate + D-Glyceraldehyde 3-phosphate. Sedoheptulose 7-phosphate + D-Glyceraldehyde 3-phosphate <=> D-Erythrose 4-phosphate + D-Fructose 6-phosphate (R08575, EC 2.2.1.2). Catalysed by transaldolase: tal (ASB7_13010).
3. Sedoheptulose 7-phosphate + D-Glyceraldehyde 3-phosphate <=> D-Ribose 5-phosphate + D-Xylulose 5-phosphate (R01641, EC 2.2.1.1). Catalysed by transketolase: ASB7_13420.
4. D-Xylulose 5-phosphate <=> D-Ribulose 5-phosphate. D-Ribulose 5-phosphate <=> D-Xylulose 5-phosphate (R01529, EC 5.1.3.1). Catalysed by ribulose-phosphate 3-epimerase: ASB7_08740.
5. D-Ribulose 5-phosphate <=> D-Ribose 5-phosphate. D-Ribose 5-phosphate <=> D-Ribulose 5-phosphate (R01056, EC 5.3.1.6). Catalysed by ribose 5-phosphate isomerase B: ASB7_11340.

Citrate cycle, first carbon oxidation, oxaloacetate => 2-oxoglutarate (module M00010, complete in this genome)
1. Oxaloacetate + Acetyl-CoA => Citrate. Citrate + CoA <=> Acetyl-CoA + H2O + Oxaloacetate (R00351, EC 2.3.3.1). Catalysed by citrate synthase: gltA (ASB7_02840).
2. Citrate => Isocitrate. Citrate <=> cis-Aconitate + H2O (R01325, EC 4.2.1.3). Catalysed by aconitate hydratase 2 / 2-methylisocitrate dehydratase: acnB (ASB7_04760). Then: Isocitrate <=> cis-Aconitate + H2O (R01900, EC 4.2.1.3). Catalysed by aconitate hydratase 2 / 2-methylisocitrate dehydratase: acnB. Alternatively: Citrate <=> Isocitrate (R01324, EC 4.2.1.3). Catalysed by aconitate hydratase 2 / 2-methylisocitrate dehydratase: acnB.
3. Isocitrate => 2-Oxoglutarate. Isocitrate + NADP+ <=> Oxalosuccinate + NADPH + H+ (R01899, EC 1.1.1.42). Catalysed by isocitrate dehydrogenase: icd (ASB7_02850). Then: Oxalosuccinate <=> 2-Oxoglutarate + CO2 (R00268, EC 1.1.1.42). Catalysed by isocitrate dehydrogenase: icd. Alternatively: Isocitrate + NADP+ <=> 2-Oxoglutarate + CO2 + NADPH + H+ (R00267, EC 1.1.1.42). Catalysed by isocitrate dehydrogenase: icd.

Cysteine biosynthesis, serine => cysteine (module M00021, complete in this genome)
1. L-Serine => O-Acetyl-L-serine. L-Serine + Acetyl-CoA <=> O-Acetyl-L-serine + CoA (R00586, EC 2.3.1.30). Catalysed by serine O-acetyltransferase: cysE (ASB7_07710).
2. O-Acetyl-L-serine + Hydrogen sulfide => L-Cysteine. O-Acetyl-L-serine + Hydrogen sulfide <=> L-Cysteine + Acetate (R00897, EC 2.5.1.47). Catalysed by cysteine synthase: cysM (ASB7_01740), cysK1 (ASB7_07720).

Lysine biosynthesis, succinyl-DAP pathway, aspartate => lysine (module M00016, partly present)
1. L-Aspartate => 4-Phospho-L-aspartate. Reaction R00480 (lysC), as in step 1 of module M00018.
2. 4-Phospho-L-aspartate => L-Aspartate 4-semialdehyde. Reaction R02291 (asd), as in step 2 of module M00018.
3. L-Aspartate 4-semialdehyde => (2S,4S)-4-Hydroxy-2,3,4,5-tetrahydrodipicolinate. L-Aspartate 4-semialdehyde + Pyruvate <=> (2S,4S)-4-Hydroxy-2,3,4,5-tetrahydrodipicolinate + H2O (R10147, EC 4.3.3.7). Catalysed by 4-hydroxy-tetrahydrodipicolinate synthase: dapA (ASB7_10890).
4. (2S,4S)-4-Hydroxy-2,3,4,5-tetrahydrodipicolinate => 2,3,4,5-Tetrahydrodipicolinate. 2,3,4,5-Tetrahydrodipicolinate + NAD+ + H2O <=> (2S,4S)-4-Hydroxy-2,3,4,5-tetrahydrodipicolinate + NADH + H+ (R04198, EC 1.17.1.8). Catalysed by 4-hydroxy-tetrahydrodipicolinate reductase: dapB (ASB7_02510). Alternatively: 2,3,4,5-Tetrahydrodipicolinate + NADP+ + H2O <=> (2S,4S)-4-Hydroxy-2,3,4,5-tetrahydrodipicolinate + NADPH + H+ (R04199, EC 1.17.1.8). Catalysed by 4-hydroxy-tetrahydrodipicolinate reductase: dapB.
5. 2,3,4,5-Tetrahydrodipicolinate => N-Succinyl-2-L-amino-6-oxoheptanedioate. Succinyl-CoA + 2,3,4,5-Tetrahydrodipicolinate + H2O <=> CoA + N-Succinyl-2-L-amino-6-oxoheptanedioate (R04365, EC 2.3.1.117). Catalysed by 2,3,4,5-tetrahydropyridine-2,6-dicarboxylate N-succinyltransferase: dapD (ASB7_00580).
6. N-Succinyl-2-L-amino-6-oxoheptanedioate => N-Succinyl-LL-2,6-diaminoheptanedioate. Reaction R04475. No gene is listed for this step.
7. N-Succinyl-LL-2,6-diaminoheptanedioate => LL-2,6-Diaminoheptanedioate. N-Succinyl-LL-2,6-diaminoheptanedioate + H2O <=> Succinate + LL-2,6-Diaminoheptanedioate (R02734, EC 3.5.1.18). Catalysed by succinyl-diaminopimelate desuccinylase: dapE (ASB7_09260).
8. LL-2,6-Diaminoheptanedioate <=> meso-2,6-Diaminoheptanedioate (R02735, EC 5.1.1.7). Catalysed by diaminopimelate epimerase: dapF (ASB7_05670).
9. meso-2,6-Diaminoheptanedioate => L-Lysine. meso-2,6-Diaminoheptanedioate <=> L-Lysine + CO2 (R00451, EC 4.1.1.20). Catalysed by diaminopimelate decarboxylase: ASB7_04100.

Valine/isoleucine biosynthesis, pyruvate => valine / 2-oxobutanoate => isoleucine (module M00019, partly present)
1. Pyruvate => (S)-2-Acetolactate. Reaction R00226. No gene is listed for this step.
2. (S)-2-Acetolactate <=> 3-Hydroxy-3-methyl-2-oxobutanoic acid (R05071, EC 1.1.1.86). Catalysed by ketol-acid reductoisomerase: ilvC (ASB7_02330).
3. 3-Hydroxy-3-methyl-2-oxobutanoic acid => (R)-2,3-Dihydroxy-3-methylbutanoate. (R)-2,3-Dihydroxy-3-methylbutanoate + NADP+ <=> 3-Hydroxy-3-methyl-2-oxobutanoic acid + NADPH + H+ (R04440, EC 1.1.1.86). Catalysed by ketol-acid reductoisomerase: ilvC.
* Alternative to steps 2-3: (S)-2-Acetolactate => (R)-2,3-Dihydroxy-3-methylbutanoate. (R)-2,3-Dihydroxy-3-methylbutanoate + NADP+ <=> (S)-2-Acetolactate + NADPH + H+ (R04439, EC 1.1.1.86). Catalysed by ketol-acid reductoisomerase: ilvC.
4. (R)-2,3-Dihydroxy-3-methylbutanoate => 3-Methyl-2-oxobutanoic acid. Reaction R04441. No gene is listed for this step.
5. 3-Methyl-2-oxobutanoic acid <=> L-Valine. L-Valine + 2-Oxoglutarate <=> 3-Methyl-2-oxobutanoic acid + L-Glutamate (R01214, EC 2.6.1.42). Catalysed by branched-chain amino acid aminotransferase: ilvE (ASB7_03180).
6. New starting compound: 2-Oxobutanoate => (S)-2-Aceto-2-hydroxybutanoate. Reaction R08648. No gene is listed for this step.
7. (S)-2-Aceto-2-hydroxybutanoate <=> (R)-3-Hydroxy-3-methyl-2-oxopentanoate (R05069, EC 1.1.1.86). Catalysed by ketol-acid reductoisomerase: ilvC.
8. (R)-3-Hydroxy-3-methyl-2-oxopentanoate => (R)-2,3-Dihydroxy-3-methylpentanoate. (R)-2,3-Dihydroxy-3-methylpentanoate + NADP+ <=> (R)-3-Hydroxy-3-methyl-2-oxopentanoate + NADPH + H+ (R05068, EC 1.1.1.86). Catalysed by ketol-acid reductoisomerase: ilvC.
9. (R)-2,3-Dihydroxy-3-methylpentanoate => (S)-3-Methyl-2-oxopentanoic acid. Reaction R05070. No gene is listed for this step.
10. (S)-3-Methyl-2-oxopentanoic acid <=> L-Isoleucine. L-Isoleucine + 2-Oxoglutarate <=> (S)-3-Methyl-2-oxopentanoic acid + L-Glutamate (R02199, EC 2.6.1.42). Catalysed by branched-chain amino acid aminotransferase: ilvE.

Glycolysis, core module involving three-carbon compounds (module M00002, partly present)
1. Glycerone phosphate <=> D-Glyceraldehyde 3-phosphate. D-Glyceraldehyde 3-phosphate <=> Glycerone phosphate (R01015, EC 5.3.1.1). Catalysed by triosephosphate isomerase (TIM): tpiA (ASB7_00330).
2. D-Glyceraldehyde 3-phosphate <=> 3-Phospho-D-glyceroyl phosphate. D-Glyceraldehyde 3-phosphate + Orthophosphate + NAD+ <=> 3-Phospho-D-glyceroyl phosphate + NADH + H+ (R01061, EC 1.2.1.12). Catalysed by glyceraldehyde 3-phosphate dehydrogenase (phosphorylating): ASB7_08650.
3. 3-Phospho-D-glyceroyl phosphate <=> 3-Phospho-D-glycerate. ATP + 3-Phospho-D-glycerate <=> ADP + 3-Phospho-D-glyceroyl phosphate (R01512, EC 2.7.2.3). Catalysed by phosphoglycerate kinase: pgk (ASB7_08660).
4. 3-Phospho-D-glycerate <=> 2-Phospho-D-glycerate. 2-Phospho-D-glycerate <=> 3-Phospho-D-glycerate (R01518, EC 5.4.2.12). Catalysed by 2,3-bisphosphoglycerate-independent phosphoglycerate mutase: gpmI (ASB7_01590).
5. 2-Phospho-D-glycerate <=> Phosphoenolpyruvate. 2-Phospho-D-glycerate <=> Phosphoenolpyruvate + H2O (R00658, EC 4.2.1.11). Catalysed by enolase 1/2/3: eno (ASB7_12400).
6. Phosphoenolpyruvate => Pyruvate. Reaction R00200. No gene is listed for this step.

Serine biosynthesis, glycerate-3P => serine (module M00020, partly present)
1. 3-Phospho-D-glycerate <=> 3-Phosphonooxypyruvate. 3-Phospho-D-glycerate + NAD+ <=> 3-Phosphonooxypyruvate + NADH + H+ (R01513, EC 1.1.1.95). Catalysed by D-3-phosphoglycerate dehydrogenase / 2-oxoglutarate reductase: ASB7_08280.
2. 3-Phosphonooxypyruvate <=> O-Phospho-L-serine. Reaction R04173. No gene is listed for this step.
3. O-Phospho-L-serine => L-Serine. O-Phospho-L-serine + H2O <=> L-Serine + Orthophosphate (R00582, EC 3.1.3.3). Catalysed by phosphoserine phosphatase: ASB7_01230.

Further reactions
* L-Cystathionine => L-Homocysteine. L-Cystathionine + H2O <=> L-Homocysteine + Ammonia + Pyruvate (R01286, EC 4.4.1.13). Catalysed by cysteine-S-conjugate beta-lyase: metB (ASB7_01730).
* L-Methionine => S-Adenosyl-L-methionine. Orthophosphate + Diphosphate + S-Adenosyl-L-methionine <=> ATP + L-Methionine + H2O (R00177, EC 2.5.1.6). Catalysed by S-adenosylmethionine synthetase: metK (ASB7_12040).
* S-Ribosyl-L-homocysteine => L-Homocysteine. S-Ribosyl-L-homocysteine <=> (S)-4,5-Dihydroxypentane-2,3-dione + L-Homocysteine (R01291, EC 4.4.1.21). Catalysed by S-ribosylhomocysteine lyase: ASB7_01720.
* L-Arginine => L-Ornithine + Urea. L-Arginine + H2O <=> L-Ornithine + Urea (R00551, EC 3.5.3.1). Catalysed by arginase: ASB7_05030.
* D-Fructose 1,6-bisphosphate <=> D-Glyceraldehyde 3-phosphate. D-Fructose 1,6-bisphosphate <=> Glycerone phosphate + D-Glyceraldehyde 3-phosphate (R01068, EC 4.1.2.13). Catalysed by fructose-bisphosphate aldolase, class II: fba (ASB7_12830).
* (S)-1-Pyrroline-5-carboxylate => L-Proline. L-Proline + NADP+ <=> (S)-1-Pyrroline-5-carboxylate + NADPH + H+ (R01251, EC 1.5.1.2). Catalysed by pyrroline-5-carboxylate reductase: proC (ASB7_07450).
* Phenylpyruvate => L-Phenylalanine. L-Phenylalanine + 2-Oxoglutarate <=> Phenylpyruvate + L-Glutamate (R00694, EC 2.6.1.1). Catalysed by aspartate aminotransferase: ASB7_01860.
* Prephenate => 3-(4-Hydroxyphenyl)pyruvate. Prephenate + NAD+ <=> 3-(4-Hydroxyphenyl)pyruvate + CO2 + NADH + H+ (R01728, EC 1.3.1.12). Catalysed by prephenate dehydrogenase: ASB7_07400.
* 3-(4-Hydroxyphenyl)pyruvate => L-Tyrosine. L-Tyrosine + 2-Oxoglutarate <=> 3-(4-Hydroxyphenyl)pyruvate + L-Glutamate (R00734, EC 2.6.1.1). Catalysed by aspartate aminotransferase: ASB7_01860.
* D-Ribose 5-phosphate => 5-Phospho-alpha-D-ribose 1-diphosphate. ATP + D-Ribose 5-phosphate <=> AMP + 5-Phospho-alpha-D-ribose 1-diphosphate (R01049, EC 2.7.6.1). Catalysed by ribose-phosphate pyrophosphokinase: prs (ASB7_11200).
* L-Aspartate <=> Oxaloacetate. L-Aspartate + 2-Oxoglutarate <=> Oxaloacetate + L-Glutamate (R00355, EC 2.6.1.1). Catalysed by aspartate aminotransferase: ASB7_01860.
* L-Glutamate => L-Glutamine. ATP + L-Glutamate + Ammonia <=> ADP + Orthophosphate + L-Glutamine (R00253, EC 6.3.1.2). Catalysed by glutamine synthetase: glnA (ASB7_03740).
* Glycine <=> L-Serine. 5,10-Methylenetetrahydrofolate + Glycine + H2O <=> Tetrahydrofolate + L-Serine (R00945, EC 2.1.2.1). Catalysed by glycine hydroxymethyltransferase: glyA (ASB7_00070).
* L-Serine => Pyruvate. L-Serine <=> Pyruvate + Ammonia (R00220, EC 4.3.1.17). Catalysed by L-serine dehydratase: ASB7_02910.
* (S)-1-Pyrroline-5-carboxylate => L-Proline. L-Proline + NAD+ <=> (S)-1-Pyrroline-5-carboxylate + NADH + H+ (R01248, EC 1.5.1.2). Catalysed by pyrroline-5-carboxylate reductase: proC.
* O-Phospho-L-serine => L-Cysteine. O-Phospho-L-serine + Hydrogen sulfide <=> L-Cysteine + Orthophosphate (R07274, EC 2.5.1.47). Catalysed by cysteine synthase: cysM, cysK1.
* L-Leucine <=> 4-Methyl-2-oxopentanoate. L-Leucine + 2-Oxoglutarate <=> 4-Methyl-2-oxopentanoate + L-Glutamate (R01090, EC 2.6.1.42). Catalysed by branched-chain amino acid aminotransferase: ilvE.

Modules complete in this genome
* Cysteine biosynthesis, serine => cysteine (M00021)
* Shikimate pathway, phosphoenolpyruvate + erythrose-4P => chorismate (M00022)
* Tryptophan biosynthesis, chorismate => tryptophan (M00023)
* Citrate cycle, first carbon oxidation, oxaloacetate => 2-oxoglutarate (M00010)
* PRPP biosynthesis, ribose-5P => PRPP (M00005)
* Pentose phosphate pathway, non-oxidative phase, fructose-6P => ribose-5P (M00007)
* Threonine biosynthesis, aspartate => homoserine => threonine (M00018)
